One subsystem of AGORA2 Escherichia coli KTE62, a genome-scale metabolic model of Escherichia coli KTE62, version 2.01: 133 reactions and 15 genes.

- 10-methyl-trans-undec-2-enoyl-ACP + proton + Nicotinamide adenine dinucleotide - reduced -> 10-methyl-undecanoyl-ACP + Nicotinamide adenine dinucleotide in the cytosol. 10-methyl-trans-undec-2-enoyl-ACPNAD+ oxidoreductase (A-specific) (EC 1.3.1.9), encoded by A1SW_RS13760.
- 10-methyl-undecanoyl-ACP + proton + Malonyl-[acyl-carrier protein] -> 12-methyl-3-oxo-tridecanoyl-ACP + acyl carrier protein + Carbon dioxide in the cytosol. 10-methyl-undecanoyl-ACPmalonyl-[acyl-carrier-protein] C-acyltransferase (decarboxylating) (EC 2.3.1.41), encoded by A1SW_RS15760 and A1SW_RS15780.
- 12-methyl-3-oxo-tridecanoyl-ACP + proton + Nicotinamide adenine dinucleotide phosphate - reduced <-> 12-methyl-3-hydroxy-tridecanoyl-ACP + Nicotinamide adenine dinucleotide phosphate in the cytosol. 12-methyl-3-oxo-tridecanoyl-ACPNADP+ oxidoreductase (EC 1.1.1.100), encoded by A1SW_RS15770 or A1SW_RS22345.
- acyl carrier protein + Carbon dioxide + Water + Myristoyl-ACP (n-C14:0ACP) + 2 Nicotinamide adenine dinucleotide phosphate -> Dodecanoyl-ACP (n-C12:0ACP) + 3 proton + Malonyl-[acyl-carrier protein] + 2 Nicotinamide adenine dinucleotide phosphate - reduced in the cytosol. Fatty-acyl-ACP synthase (n-C14:0ACP), reversed, no gene assigned.
- Dodecanoyl-ACP (n-C12:0ACP) + proton + Malonyl-[acyl-carrier protein] -> 3-Oxotetradecanoyl-[acyl-carrier protein] + acyl carrier protein + Carbon dioxide in the cytosol. 3-oxoacyl-[acyl-carrier-protein] synthase (n-C14:0) (EC 2.3.1.41), encoded by (A1SW_RS15760 and A1SW_RS15780) or A1SW_RS09180.
- 3-Oxotetradecanoyl-[acyl-carrier protein] + proton + Nicotinamide adenine dinucleotide phosphate - reduced <-> (R)-3-Hydroxytetradecanoyl-[acyl-carrier protein] + Nicotinamide adenine dinucleotide phosphate in the cytosol. 3-oxoacyl-[acyl-carrier-protein] reductase (n-C14:0) (EC 1.1.1.100), encoded by A1SW_RS15770 or A1SW_RS22345.
- (R)-3-Hydroxytetradecanoyl-[acyl-carrier protein] -> Water + trans-Tetradec-2-enoyl-[acyl-carrier protein] in the cytosol. 3-hydroxyacyl-[acyl-carrier-protein] dehydratase (n-C14:0) (EC 4.2.1.59), no gene assigned.
- proton + Nicotinamide adenine dinucleotide - reduced + trans-Tetradec-2-enoyl-[acyl-carrier protein] -> Myristoyl-ACP (n-C14:0ACP) + Nicotinamide adenine dinucleotide in the cytosol. enoyl-[acyl-carrier-protein] reductase (NADH) (n-C14:0) (EC 1.3.1.9), encoded by A1SW_RS13760.
- proton + Malonyl-[acyl-carrier protein] + Myristoyl-ACP (n-C14:0ACP) -> 3-Oxohexadecanoyl-[acyl-carrier protein] + acyl carrier protein + Carbon dioxide in the cytosol. 3-oxoacyl-[acyl-carrier-protein] synthase (n-C16:0) (EC 2.3.1.41), encoded by (A1SW_RS15760 and A1SW_RS15780) or A1SW_RS09180.
- 3-Oxohexadecanoyl-[acyl-carrier protein] + proton + Nicotinamide adenine dinucleotide phosphate - reduced <-> R-3-hydroxypalmitoyl-[acyl-carrier protein] + Nicotinamide adenine dinucleotide phosphate in the cytosol. 3-oxoacyl-[acyl-carrier-protein] reductase (n-C16:0) (EC 1.1.1.100), encoded by A1SW_RS15770 or A1SW_RS22345.
- R-3-hydroxypalmitoyl-[acyl-carrier protein] -> Water + trans-Hexadec-2-enoyl-[acyl-carrier protein] in the cytosol. 3-hydroxyacyl-[acyl-carrier-protein] dehydratase (n-C16:0) (EC 4.2.1.59), no gene assigned.
- proton + Nicotinamide adenine dinucleotide - reduced + trans-Hexadec-2-enoyl-[acyl-carrier protein] -> Nicotinamide adenine dinucleotide + Palmitoyl-ACP (n-C16:0ACP) in the cytosol. enoyl-[acyl-carrier-protein] reductase (NADH) (n-C16:0) (EC 1.3.1.9), encoded by A1SW_RS13760.
- proton + Malonyl-[acyl-carrier protein] + Palmitoyl-ACP (n-C16:0ACP) -> 3-Oxooctadecanoyl-[acyl-carrier protein] + acyl carrier protein + Carbon dioxide in the cytosol. 3-oxoacyl-[acyl-carrier-protein] synthase (n-C18:0) (EC 2.3.1.41), encoded by A1SW_RS15760 and A1SW_RS15780.
- 3-Oxooctadecanoyl-[acyl-carrier protein] + proton + Nicotinamide adenine dinucleotide phosphate - reduced <-> (R)-3-Hydroxyoctadecanoyl-[acyl-carrier protein] + Nicotinamide adenine dinucleotide phosphate in the cytosol. 3-oxoacyl-[acyl-carrier-protein] reductase (n-C18:0) (EC 1.1.1.100), encoded by A1SW_RS15770 or A1SW_RS22345.
- (R)-3-Hydroxyoctadecanoyl-[acyl-carrier protein] -> Water + trans-octadec-2-enoyl-[acyl-carrier protein] in the cytosol. 3-hydroxyacyl-[acyl-carrier-protein] dehydratase (n-C18:0) (EC 4.2.1.59), no gene assigned.
- proton + Nicotinamide adenine dinucleotide - reduced + trans-octadec-2-enoyl-[acyl-carrier protein] -> Nicotinamide adenine dinucleotide + Octadecanoyl-ACP (n-C18:0ACP) in the cytosol. enoyl-[acyl-carrier-protein] reductase (NADH) (n-C18:0) (EC 1.3.1.9), encoded by A1SW_RS13760.
- proton + Malonyl-[acyl-carrier protein] + Octanoyl-ACP (n-C8:0ACP) -> 3-Oxodecanoyl-[acyl-carrier protein] + acyl carrier protein + Carbon dioxide in the cytosol. 3-oxoacyl-[acyl-carrier-protein] synthase (n-C10:0) (EC 2.3.1.41), encoded by (A1SW_RS15780 and A1SW_RS15760) or A1SW_RS09180.
- 3-Oxodecanoyl-[acyl-carrier protein] + proton + Nicotinamide adenine dinucleotide phosphate - reduced <-> (R)-3-Hydroxydecanoyl-[acyl-carrier protein] + Nicotinamide adenine dinucleotide phosphate in the cytosol. 3-oxoacyl-[acyl-carrier-protein] reductase (n-C10:0) (EC 1.1.1.100), encoded by A1SW_RS22345 or A1SW_RS15770.
- (R)-3-Hydroxydecanoyl-[acyl-carrier protein] -> Water + trans-Dec-2-enoyl-[acyl-carrier protein] in the cytosol. 3-hydroxyacyl-[acyl-carrier-protein] dehydratase (n-C10:0) (EC 4.2.1.59), no gene assigned.
- proton + Nicotinamide adenine dinucleotide - reduced + trans-Dec-2-enoyl-[acyl-carrier protein] -> Decanoyl-ACP (n-C10:0ACP) + Nicotinamide adenine dinucleotide in the cytosol. enoyl-[acyl-carrier-protein] reductase (NADH) (n-C10:0) (EC 1.3.1.9), encoded by A1SW_RS13760.
- Decanoyl-ACP (n-C10:0ACP) + proton + Malonyl-[acyl-carrier protein] -> 3-Oxododecanoyl-[acyl-carrier protein] + acyl carrier protein + Carbon dioxide in the cytosol. 3-oxoacyl-[acyl-carrier-protein] synthase (n-C12:0) (EC 2.3.1.41), encoded by (A1SW_RS15760 and A1SW_RS15780) or A1SW_RS09180.
- 3-Oxododecanoyl-[acyl-carrier protein] + proton + Nicotinamide adenine dinucleotide phosphate - reduced <-> (R)-3-Hydroxydodecanoyl-[acyl-carrier protein] + Nicotinamide adenine dinucleotide phosphate in the cytosol. 3-oxoacyl-[acyl-carrier-protein] reductase (n-C12:0) (EC 1.1.1.100), encoded by A1SW_RS15770 or A1SW_RS22345.
- (R)-3-Hydroxydodecanoyl-[acyl-carrier protein] -> Water + trans-Dodec-2-enoyl-[acyl-carrier protein] in the cytosol. 3-hydroxyacyl-[acyl-carrier-protein] dehydratase (n-C12:0) (EC 4.2.1.59), no gene assigned.
- proton + Nicotinamide adenine dinucleotide - reduced + trans-Dodec-2-enoyl-[acyl-carrier protein] -> Dodecanoyl-ACP (n-C12:0ACP) + Nicotinamide adenine dinucleotide in the cytosol. enoyl-[acyl-carrier-protein] reductase (NADH) (n-C12:0) (EC 1.3.1.9), encoded by A1SW_RS13760.
- 10-methyl-dodecanoyl-ACP + proton + Malonyl-[acyl-carrier protein] -> 12-methyl-3-oxo-tetra-decanoyl-ACP + acyl carrier protein + Carbon dioxide in the cytosol. 10-methyl-dodecanoyl-ACPmalonyl-[acyl-carrier-protein] C-acyltransferase (decarboxylating) (EC 2.3.1.41), encoded by A1SW_RS15780 and A1SW_RS15760.
- 12-methyl-3-oxo-tetra-decanoyl-ACP + proton + Nicotinamide adenine dinucleotide phosphate - reduced <-> 12-methyl-3-hydroxy-tetra-decanoyl-ACP + Nicotinamide adenine dinucleotide phosphate in the cytosol. 12-methyl-3-oxo-tetra-decanoyl-ACPNADP+ oxidoreductase (EC 1.1.1.100), encoded by A1SW_RS22345 or A1SW_RS15770.
- 12-methyl-3-hydroxy-tetra-decanoyl-ACP -> 12-methyl-trans-tetra-dec-2-enoyl-ACP + Water in the cytosol. 12-methyl-3-hydroxy-tetra-decanoyl-ACP hydro-lyase (EC 4.2.1.59), no gene assigned.
- 12-methyl-trans-tetra-dec-2-enoyl-ACP + proton + Nicotinamide adenine dinucleotide - reduced -> 12-methyl-tetra-decanoyl-ACP + Nicotinamide adenine dinucleotide in the cytosol. 12-methyl-trans-tetra-dec-2-enoyl-ACPNAD+ oxidoreductase (A-specific) (EC 1.3.1.9), encoded by A1SW_RS13760.
- 12-methyl-tetra-decanoyl-ACP + proton + Malonyl-[acyl-carrier protein] -> 14-methyl-3-oxo-hexa-decanoyl-ACP + acyl carrier protein + Carbon dioxide in the cytosol. 12-methyl-tetra-decanoyl-ACPmalonyl-[acyl-carrier-protein] C-acyltransferase (decarboxylating) (EC 2.3.1.41), encoded by A1SW_RS15760 and A1SW_RS15780.
- 14-methyl-3-oxo-hexa-decanoyl-ACP + proton + Nicotinamide adenine dinucleotide phosphate - reduced <-> 14-methyl-3-hydroxy-hexa-decanoyl-ACP + Nicotinamide adenine dinucleotide phosphate in the cytosol. 14-methyl-3-oxo-hexa-decanoyl-ACPNADP+ oxidoreductase (EC 1.1.1.100), encoded by A1SW_RS22345 or A1SW_RS15770.
- 14-methyl-3-hydroxy-hexa-decanoyl-ACP -> 14-methyl-trans-hexa-dec-2-enoyl-ACP + Water in the cytosol. 14-methyl-3-hydroxy-hexa-decanoyl-ACP hydro-lyase (EC 4.2.1.59), no gene assigned.
- 14-methyl-trans-hexa-dec-2-enoyl-ACP + proton + Nicotinamide adenine dinucleotide - reduced -> 14-methyl-hexa-decanoyl-ACP + Nicotinamide adenine dinucleotide in the cytosol. 14-methyl-trans-hexa-dec-2-enoyl-ACPNAD+ oxidoreductase (A-specific) (EC 1.3.1.9), encoded by A1SW_RS13760.
- 11-methyl-dodecanoyl-ACP + proton + Malonyl-[acyl-carrier protein] -> 13-methyl-3-oxo-tetra-decanoyl-ACP + acyl carrier protein + Carbon dioxide in the cytosol. 11-methyl-dodecanoyl-ACPmalonyl-[acyl-carrier-protein] C-acyltransferase (decarboxylating) (EC 2.3.1.41), encoded by A1SW_RS15780 and A1SW_RS15760.
- 13-methyl-3-oxo-tetra-decanoyl-ACP + proton + Nicotinamide adenine dinucleotide phosphate - reduced <-> 13-methyl-3-hydroxy-tetra-decanoyl-ACP + Nicotinamide adenine dinucleotide phosphate in the cytosol. 13-methyl-3-oxo-tetra-decanoyl-ACPNADP+ oxidoreductase (EC 1.1.1.100), encoded by A1SW_RS22345 or A1SW_RS15770.
- 13-methyl-3-hydroxy-tetra-decanoyl-ACP -> 13-methyl-trans-tetra-dec-2-enoyl-ACP + Water in the cytosol. 13-methyl-3-hydroxy-tetra-decanoyl-ACP hydro-lyase (EC 4.2.1.59), no gene assigned.
- 13-methyl-trans-tetra-dec-2-enoyl-ACP + proton + Nicotinamide adenine dinucleotide - reduced -> 13-methyl-tetra-decanoyl-ACP + Nicotinamide adenine dinucleotide in the cytosol. 13-methyl-trans-tetra-dec-2-enoyl-ACPNAD+ oxidoreductase (A-specific) (EC 1.3.1.9), encoded by A1SW_RS13760.
- 13-methyl-tetra-decanoyl-ACP + proton + Malonyl-[acyl-carrier protein] -> 15-methyl-3-oxo-hexa-decanoyl-ACP + acyl carrier protein + Carbon dioxide in the cytosol. 13-methyl-tetra-decanoyl-ACPmalonyl-[acyl-carrier-protein] C-acyltransferase (decarboxylating) (EC 2.3.1.41), encoded by A1SW_RS15760 and A1SW_RS15780.
- 15-methyl-3-oxo-hexa-decanoyl-ACP + proton + Nicotinamide adenine dinucleotide phosphate - reduced <-> 15-methyl-3-hydroxy-hexa-decanoyl-ACP + Nicotinamide adenine dinucleotide phosphate in the cytosol. 15-methyl-3-oxo-hexa-decanoyl-ACPNADP+ oxidoreductase (EC 1.1.1.100), encoded by A1SW_RS22345 or A1SW_RS15770.
- 15-methyl-3-hydroxy-hexa-decanoyl-ACP -> 15-methyl-trans-hexa-dec-2-enoyl-ACP + Water in the cytosol. 15-methyl-3-hydroxy-hexa-decanoyl-ACP hydro-lyase (EC 4.2.1.59), no gene assigned.
- 15-methyl-trans-hexa-dec-2-enoyl-ACP + proton + Nicotinamide adenine dinucleotide - reduced -> 15-methyl-hexa-decanoyl-ACP + Nicotinamide adenine dinucleotide in the cytosol. 15-methyl-trans-hexa-dec-2-enoyl-ACPNAD+ oxidoreductase (A-specific) (EC 1.3.1.9), encoded by A1SW_RS13760.
- 12-methyl-tridecanoyl-ACP + proton + Malonyl-[acyl-carrier protein] -> 14-methyl-3-oxo-pentadecanoyl-ACP + acyl carrier protein + Carbon dioxide in the cytosol. 12-methyl-tridecanoyl-ACPmalonyl-[acyl-carrier-protein] C-acyltransferase (decarboxylating) (EC 2.3.1.41), encoded by A1SW_RS15780 and A1SW_RS15760.
- 14-methyl-3-oxo-pentadecanoyl-ACP + proton + Nicotinamide adenine dinucleotide phosphate - reduced <-> 14-methyl-3-hydroxy-pentadecanoyl-ACP + Nicotinamide adenine dinucleotide phosphate in the cytosol. 14-methyl-3-oxo-pentadecanoyl-ACPNADP+ oxidoreductase (EC 1.1.1.100), encoded by A1SW_RS15770 or A1SW_RS22345.
- 2-methylpropionyl-ACP,isobutyryl-ACP + proton + Malonyl-[acyl-carrier protein] -> 4-methyl-3-oxo-pentanoyl-ACP + acyl carrier protein + Carbon dioxide in the cytosol. 2-methylpropionyl-ACPmalonyl-[acyl-carrier-protein] C-acyltransferase (decarboxylating) (EC 2.3.1.41), encoded by A1SW_RS15760 and A1SW_RS15780.
- 4-methyl-3-oxo-pentanoyl-ACP + proton + Nicotinamide adenine dinucleotide phosphate - reduced <-> 4-methyl-3-hydroxy-pentanoyl-ACP + Nicotinamide adenine dinucleotide phosphate in the cytosol. 4-methyl-3-oxo-pentanoyl-ACPNADP+ oxidoreductase (EC 1.1.1.100), encoded by A1SW_RS22345 or A1SW_RS15770.
- 3-methylbutanoyl-ACP,isovaleryl-ACP + proton + Malonyl-[acyl-carrier protein] -> 5-methyl-3-oxo-hexanoyl-ACP + acyl carrier protein + Carbon dioxide in the cytosol. 3-methylbutanoyl-ACPmalonyl-[acyl-carrier-protein] C-acyltransferase (decarboxylating) (EC 2.3.1.41), encoded by A1SW_RS15780 and A1SW_RS15760.
- 5-methyl-3-oxo-hexanoyl-ACP + proton + Nicotinamide adenine dinucleotide phosphate - reduced <-> 5-methyl-3-hydroxy-hexanoyl-ACP + Nicotinamide adenine dinucleotide phosphate in the cytosol. 5-methyl-3-oxo-hexanoyl-ACPNADP+ oxidoreductase (EC 1.1.1.100), encoded by A1SW_RS22345 or A1SW_RS15770.
- 5-methyl-3-hydroxy-hexanoyl-ACP -> 5-methyl-trans-hex-2-enoyl-ACP + Water in the cytosol. 5-methyl-3-hydroxy-hexanoyl-ACP hydro-lyase (EC 4.2.1.59), no gene assigned.
- 5-methyl-trans-hex-2-enoyl-ACP + proton + Nicotinamide adenine dinucleotide - reduced -> 5-methyl-hexanoyl-ACP + Nicotinamide adenine dinucleotide in the cytosol. 5-methyl-trans-hex-2-enoyl-ACPNAD+ oxidoreductase (A-specific) (EC 1.3.1.9), encoded by A1SW_RS13760.
- 5-methyl-hexanoyl-ACP + proton + Malonyl-[acyl-carrier protein] -> 7-methyl-3-oxo-octanoyl-ACP + acyl carrier protein + Carbon dioxide in the cytosol. 5-methyl-hexanoyl-ACPmalonyl-[acyl-carrier-protein] C-acyltransferase (decarboxylating) (EC 2.3.1.41), encoded by A1SW_RS15760 and A1SW_RS15780.
- 7-methyl-3-oxo-octanoyl-ACP + proton + Nicotinamide adenine dinucleotide phosphate - reduced <-> 7-methyl-3-hydroxy-octanoyl-ACP + Nicotinamide adenine dinucleotide phosphate in the cytosol. 7-methyl-3-oxo-octanoyl-ACPNADP+ oxidoreductase (EC 1.1.1.100), encoded by A1SW_RS22345 or A1SW_RS15770.
- 7-methyl-3-hydroxy-octanoyl-ACP -> 7-methyl-trans-oct-2-enoyl-ACP + Water in the cytosol. 7-methyl-3-hydroxy-octanoyl-ACP hydro-lyase (EC 4.2.1.59), no gene assigned.
- 7-methyl-trans-oct-2-enoyl-ACP + proton + Nicotinamide adenine dinucleotide - reduced -> 7-methyl-octanoyl-ACP + Nicotinamide adenine dinucleotide in the cytosol. 7-methyl-trans-oct-2-enoyl-ACPNAD+ oxidoreductase (A-specific) (EC 1.3.1.9), encoded by A1SW_RS13760.
- 7-methyl-octanoyl-ACP + proton + Malonyl-[acyl-carrier protein] -> 9-methyl-3-oxo-decanoyl-ACP + acyl carrier protein + Carbon dioxide in the cytosol. 7-methyl-octanoyl-ACPmalonyl-[acyl-carrier-protein] C-acyltransferase (decarboxylating) (EC 2.3.1.41), encoded by A1SW_RS15780 and A1SW_RS15760.
- 9-methyl-3-oxo-decanoyl-ACP + proton + Nicotinamide adenine dinucleotide phosphate - reduced <-> 9-methyl-3-hydroxy-decanoyl-ACP + Nicotinamide adenine dinucleotide phosphate in the cytosol. 9-methyl-3-oxo-decanoyl-ACPNADP+ oxidoreductase (EC 1.1.1.100), encoded by A1SW_RS15770 or A1SW_RS22345.
- 9-methyl-3-hydroxy-decanoyl-ACP -> 9-methyl-trans-dec-2-enoyl-ACP + Water in the cytosol. 9-methyl-3-hydroxy-decanoyl-ACP hydro-lyase (EC 4.2.1.59), no gene assigned.
- 9-methyl-trans-dec-2-enoyl-ACP + proton + Nicotinamide adenine dinucleotide - reduced -> 9-methyl-decanoyl-ACP + Nicotinamide adenine dinucleotide in the cytosol. 9-methyl-trans-dec-2-enoyl-ACPNAD+ oxidoreductase (A-specific) (EC 1.3.1.9), encoded by A1SW_RS13760.
- 9-methyl-decanoyl-ACP + proton + Malonyl-[acyl-carrier protein] -> 11-methyl-3-oxo-dodecanoyl-ACP + acyl carrier protein + Carbon dioxide in the cytosol. 9-methyl-decanoyl-ACPmalonyl-[acyl-carrier-protein] C-acyltransferase (decarboxylating) (EC 2.3.1.41), encoded by A1SW_RS15760 and A1SW_RS15780.
- 11-methyl-3-oxo-dodecanoyl-ACP + proton + Nicotinamide adenine dinucleotide phosphate - reduced <-> 11-methyl-3-hydroxy-dodecanoyl-ACP + Nicotinamide adenine dinucleotide phosphate in the cytosol. 11-methyl-3-oxo-dodecanoyl-ACPNADP+ oxidoreductase (EC 1.1.1.100), encoded by A1SW_RS15770 or A1SW_RS22345.
- 11-methyl-3-hydroxy-dodecanoyl-ACP -> 11-methyl-trans-dodec-2-enoyl-ACP + Water in the cytosol. 11-methyl-3-hydroxy-dodecanoyl-ACP hydro-lyase (EC 4.2.1.59), no gene assigned.
- 11-methyl-trans-dodec-2-enoyl-ACP + proton + Nicotinamide adenine dinucleotide - reduced -> 11-methyl-dodecanoyl-ACP + Nicotinamide adenine dinucleotide in the cytosol. 11-methyl-trans-dodec-2-enoyl-ACPNAD+ oxidoreductase (A-specific) (EC 1.3.1.9), encoded by A1SW_RS13760.
- 2-methylbutanoyl-ACP,2-methylbutyryl-ACP + proton + Malonyl-[acyl-carrier protein] -> 4-methyl-3-oxo-hexanoyl-ACP + acyl carrier protein + Carbon dioxide in the cytosol. 4-methyl-3-oxo-hexanoyl-ACPmalonyl-[acyl-carrier-protein] C-acyltransferase (decarboxylating) (EC 2.3.1.41), encoded by A1SW_RS15780 and A1SW_RS15760.
- 4-methyl-3-oxo-hexanoyl-ACP + proton + Nicotinamide adenine dinucleotide phosphate - reduced <-> 4-methyl-3-hydroxy-hexanoyl-ACP + Nicotinamide adenine dinucleotide phosphate in the cytosol. 4-methyl-3-oxo-hexanoyl-ACPNADP+ oxidoreductase (EC 1.1.1.100), encoded by A1SW_RS22345 or A1SW_RS15770.
- 4-methyl-3-hydroxy-hexanoyl-ACP -> 4-methyl-trans-hex-2-enoyl-ACP + Water in the cytosol. 4-methyl-3-hydroxy-hexanoyl-ACP hydro-lyase (EC 4.2.1.59), no gene assigned.
- 4-methyl-trans-hex-2-enoyl-ACP + proton + Nicotinamide adenine dinucleotide - reduced -> 4-methyl-hexanoyl-ACP + Nicotinamide adenine dinucleotide in the cytosol. 4-methyl-trans-hex-2-enoyl-ACPNAD+ oxidoreductase (A-specific) (EC 1.3.1.9), encoded by A1SW_RS13760.
- 4-methyl-hexanoyl-ACP + proton + Malonyl-[acyl-carrier protein] -> 6-methyl-3-oxo-octanoyl-ACP + acyl carrier protein + Carbon dioxide in the cytosol. 4-methyl-hexanoyl-ACPmalonyl-[acyl-carrier-protein] C-acyltransferase (decarboxylating) (EC 2.3.1.41), encoded by A1SW_RS15760 and A1SW_RS15780.
- 6-methyl-3-oxo-octanoyl-ACP + proton + Nicotinamide adenine dinucleotide phosphate - reduced <-> 6-methyl-3-hydroxy-octanoyl-ACP + Nicotinamide adenine dinucleotide phosphate in the cytosol. 6-methyl-3-oxo-octanoyl-ACPNADP+ oxidoreductase (EC 1.1.1.100), encoded by A1SW_RS15770 or A1SW_RS22345.
- 6-methyl-3-hydroxy-octanoyl-ACP -> 6-methyl-trans-oct-2-enoyl-ACP + Water in the cytosol. 6-methyl-3-hydroxy-octanoyl-ACP hydro-lyase (EC 4.2.1.59), no gene assigned.
- 6-methyl-trans-oct-2-enoyl-ACP + proton + Nicotinamide adenine dinucleotide - reduced -> 6-methyl-octanoyl-ACP + Nicotinamide adenine dinucleotide in the cytosol. 6-methyl-trans-oct-2-enoyl-ACPNAD+ oxidoreductase (A-specific) (EC 1.3.1.9), encoded by A1SW_RS13760.
- 6-methyl-octanoyl-ACP + proton + Malonyl-[acyl-carrier protein] -> 8-methyl-3-oxo-decanoyl-ACP + acyl carrier protein + Carbon dioxide in the cytosol. 6-methyl-octanoyl-ACPmalonyl-[acyl-carrier-protein] C-acyltransferase (decarboxylating) (EC 2.3.1.41), encoded by A1SW_RS15760 and A1SW_RS15780.
- 8-methyl-3-oxo-decanoyl-ACP + proton + Nicotinamide adenine dinucleotide phosphate - reduced <-> 8-methyl-3-hydroxy-decanoyl-ACP + Nicotinamide adenine dinucleotide phosphate in the cytosol. 8-methyl-3-oxo-decanoyl-ACPNADP+ oxidoreductase (EC 1.1.1.100), encoded by A1SW_RS15770 or A1SW_RS22345.
- 8-methyl-3-hydroxy-decanoyl-ACP -> 8-methyl-trans-dec-2-enoyl-ACP + Water in the cytosol. 8-methyl-3-hydroxy-decanoyl-ACP hydro-lyase (EC 4.2.1.59), no gene assigned.
- 8-methyl-trans-dec-2-enoyl-ACP + proton + Nicotinamide adenine dinucleotide - reduced -> 8-methyl-decanoyl-ACP + Nicotinamide adenine dinucleotide in the cytosol. 8-methyl-trans-dec-2-enoyl-ACPNAD+ oxidoreductase (A-specific) (EC 1.3.1.9), encoded by A1SW_RS13760.
- 8-methyl-decanoyl-ACP + proton + Malonyl-[acyl-carrier protein] -> 10-methyl-3-oxo-dodecanoyl-ACP + acyl carrier protein + Carbon dioxide in the cytosol. 8-methyl-decanoyl-ACPmalonyl-[acyl-carrier-protein] C-acyltransferase (decarboxylating) (EC 2.3.1.41), encoded by A1SW_RS15760 and A1SW_RS15780.
- 10-methyl-3-oxo-dodecanoyl-ACP + proton + Nicotinamide adenine dinucleotide phosphate - reduced <-> 10-methyl-3-hydroxy-dodecanoyl-ACP + Nicotinamide adenine dinucleotide phosphate in the cytosol. 10-methyl-3-oxo-dodecanoyl-ACPNADP+ oxidoreductase (EC 1.1.1.100), encoded by A1SW_RS22345 or A1SW_RS15770.
- 10-methyl-3-hydroxy-dodecanoyl-ACP -> 10-methyl-trans-dodec-2-enoyl-ACP + Water in the cytosol. 10-methyl-3-hydroxy-dodecanoyl-ACP hydro-lyase (EC 4.2.1.59), no gene assigned.
- 10-methyl-trans-dodec-2-enoyl-ACP + proton + Nicotinamide adenine dinucleotide - reduced -> 10-methyl-dodecanoyl-ACP + Nicotinamide adenine dinucleotide in the cytosol. 10-methyl-trans-dodec-2-enoyl-ACPNAD+ oxidoreductase (A-specific) (EC 1.3.1.9), encoded by A1SW_RS13760.
- 4-methyl-pentanoyl-ACP + proton + Malonyl-[acyl-carrier protein] -> 6-methyl-3-oxo-heptanoyl-ACP + acyl carrier protein + Carbon dioxide in the cytosol. 4-methyl-pentanoyl-ACPmalonyl-[acyl-carrier-protein] C-acyltransferase (decarboxylating) (EC 2.3.1.41), encoded by A1SW_RS15780 and A1SW_RS15760.
- 6-methyl-3-oxo-heptanoyl-ACP + proton + Nicotinamide adenine dinucleotide phosphate - reduced <-> 6-methyl-3-hydroxy-heptanoyl-ACP + Nicotinamide adenine dinucleotide phosphate in the cytosol. 6-methyl-3-oxo-heptanoyl-ACPNADP+ oxidoreductase (EC 1.1.1.100), encoded by A1SW_RS22345 or A1SW_RS15770.
- Butyryl-ACP (n-C4:0ACP) + proton + Malonyl-[acyl-carrier protein] -> 3-Oxohexanoyl-[acyl-carrier protein] + acyl carrier protein + Carbon dioxide in the cytosol. 3-oxoacyl-[acyl-carrier-protein] synthase (n-C6:0) (EC 2.3.1.41), encoded by (A1SW_RS15780 and A1SW_RS15760) or A1SW_RS09180.
- 3-Oxohexanoyl-[acyl-carrier protein] + proton + Nicotinamide adenine dinucleotide phosphate - reduced <-> (R)-3-Hydroxyhexanoyl-[acyl-carrier protein] + Nicotinamide adenine dinucleotide phosphate in the cytosol. 3-oxoacyl-[acyl-carrier-protein] reductase (n-C6:0) (EC 1.1.1.100), encoded by A1SW_RS15770 or A1SW_RS22345.
- (R)-3-Hydroxyhexanoyl-[acyl-carrier protein] -> Water + trans-Hex-2-enoyl-[acyl-carrier protein] in the cytosol. 3-hydroxyacyl-[acyl-carrier-protein] dehydratase (n-C6:0) (EC 4.2.1.59), no gene assigned.
- proton + Nicotinamide adenine dinucleotide - reduced + trans-Hex-2-enoyl-[acyl-carrier protein] -> Hexanoyl-ACP (n-C6:0ACP) + Nicotinamide adenine dinucleotide in the cytosol. enoyl-[acyl-carrier-protein] reductase (NADH) (n-C6:0) (EC 1.3.1.9), encoded by A1SW_RS13760.
- proton + Hexanoyl-ACP (n-C6:0ACP) + Malonyl-[acyl-carrier protein] -> 3-Oxooctanoyl-[acyl-carrier protein] + acyl carrier protein + Carbon dioxide in the cytosol. 3-oxoacyl-[acyl-carrier-protein] synthase (n-C8:0) (EC 2.3.1.41), encoded by (A1SW_RS15760 and A1SW_RS15780) or A1SW_RS09180.
- 3-Oxooctanoyl-[acyl-carrier protein] + proton + Nicotinamide adenine dinucleotide phosphate - reduced <-> (R)-3-Hydroxyoctanoyl-[acyl-carrier protein] + Nicotinamide adenine dinucleotide phosphate in the cytosol. 3-oxoacyl-[acyl-carrier-protein] reductase (n-C8:0) (EC 1.1.1.100), encoded by A1SW_RS15770 or A1SW_RS22345.
- (R)-3-Hydroxyoctanoyl-[acyl-carrier protein] -> Water + trans-Oct-2-enoyl-[acyl-carrier protein] in the cytosol. 3-hydroxyacyl-[acyl-carrier-protein] dehydratase (n-C8:0) (EC 4.2.1.59), no gene assigned.
- proton + Nicotinamide adenine dinucleotide - reduced + trans-Oct-2-enoyl-[acyl-carrier protein] -> Nicotinamide adenine dinucleotide + Octanoyl-ACP (n-C8:0ACP) in the cytosol. enoyl-[acyl-carrier-protein] reductase (NADH) (n-C8:0) (EC 1.3.1.9), encoded by A1SW_RS13760.
- 6-methyl-heptanoyl-ACP + proton + Malonyl-[acyl-carrier protein] -> 8-methyl-3-oxo-nonanoyl-ACP + acyl carrier protein + Carbon dioxide in the cytosol. 6-methyl-heptanoyl-ACPmalonyl-[acyl-carrier-protein] C-acyltransferase (decarboxylating) (EC 2.3.1.41), encoded by A1SW_RS15760 and A1SW_RS15780.
- 8-methyl-3-oxo-nonanoyl-ACP + proton + Nicotinamide adenine dinucleotide phosphate - reduced <-> 8-methyl-3-hydroxy-nonanoyl-ACP + Nicotinamide adenine dinucleotide phosphate in the cytosol. 8-methyl-3-oxo-nonanoyl-ACPNADP+ oxidoreductase (EC 1.1.1.100), encoded by A1SW_RS15770 or A1SW_RS22345.
- 8-methyl-nonanoyl-ACP + proton + Malonyl-[acyl-carrier protein] -> 10-methyl-3-oxo-undecanoyl-ACP + acyl carrier protein + Carbon dioxide in the cytosol. 8-methyl-nonanoyl-ACPmalonyl-[acyl-carrier-protein] C-acyltransferase (decarboxylating) (EC 2.3.1.41), encoded by A1SW_RS15780 and A1SW_RS15760.
- 10-methyl-3-oxo-undecanoyl-ACP + proton + Nicotinamide adenine dinucleotide phosphate - reduced <-> 10-methyl-3-hydroxy-undecanoyl-ACP + Nicotinamide adenine dinucleotide phosphate in the cytosol. 10-methyl-3-oxo-undecanoyl-ACPNADP+ oxidoreductase (EC 1.1.1.100), encoded by A1SW_RS15770 or A1SW_RS22345.
- Acetyl-ACP + proton + Malonyl-[acyl-carrier protein] -> acyl carrier protein + Acetoacetyl-ACP + Carbon dioxide in the cytosol. beta-ketoacyl-ACP synthase (EC 2.3.1.41), encoded by (A1SW_RS15760 and A1SW_RS15780) or A1SW_RS09180.
- Acetoacetyl-ACP + proton + Nicotinamide adenine dinucleotide phosphate - reduced <-> (3R)-3-Hydroxyacyl-[acyl-carrier protein] + Nicotinamide adenine dinucleotide phosphate in the cytosol. 3-oxoacyl-[acyl-carrier-protein] reductase (n-C4:0) (EC 1.1.1.100), encoded by A1SW_RS22345 or A1SW_RS15770.
- (3R)-3-Hydroxyacyl-[acyl-carrier protein] -> But-2-enoyl-[acyl-carrier protein] + Water in the cytosol. 3-hydroxyacyl-[acyl-carrier-protein] dehydratase (n-C4:0) (EC 4.2.1.59), no gene assigned.
- But-2-enoyl-[acyl-carrier protein] + proton + Nicotinamide adenine dinucleotide - reduced -> Butyryl-ACP (n-C4:0ACP) + Nicotinamide adenine dinucleotide in the cytosol. enoyl-[acyl-carrier-protein] reductase (NADH) (n-C4:0) (EC 1.3.1.9), encoded by A1SW_RS13760.
- 12-methyl-trans-tridec-2-enoyl-ACP + proton + Nicotinamide adenine dinucleotide - reduced -> 12-methyl-tridecanoyl-ACP + Nicotinamide adenine dinucleotide in the cytosol. 12-methyl-trans-tridec-2-enoyl-ACPNAD+ oxidoreductase (A-specific) (EC 1.3.1.9), encoded by A1SW_RS13760.
- 14-methyl-trans-pentadec-2-enoyl-ACP + proton + Nicotinamide adenine dinucleotide - reduced -> 14-methyl-pentadecanoyl-ACP + Nicotinamide adenine dinucleotide in the cytosol. 14-methyl-trans-pentadec-2-enoyl-ACPNAD+ oxidoreductase (A-specific) (EC 1.3.1.9), encoded by A1SW_RS13760.
- 4-methyl-trans-pent-2-enoyl-ACP + proton + Nicotinamide adenine dinucleotide - reduced -> 4-methyl-pentanoyl-ACP + Nicotinamide adenine dinucleotide in the cytosol. 4-methyl-trans-pent-2-enoyl-ACPNAD+ oxidoreductase (A-specific) (EC 1.3.1.9), encoded by A1SW_RS13760.
- 6-methyl-trans-hept-2-enoyl-ACP + proton + Nicotinamide adenine dinucleotide - reduced -> 6-methyl-heptanoyl-ACP + Nicotinamide adenine dinucleotide in the cytosol. 6-methyl-trans-hept-2-enoyl-ACPNAD+ oxidoreductase (A-specific) (EC 1.3.1.9), encoded by A1SW_RS13760.
- 8-methyl-trans-non-2-enoyl-ACP + proton + Nicotinamide adenine dinucleotide - reduced -> 8-methyl-nonanoyl-ACP + Nicotinamide adenine dinucleotide in the cytosol. 8-methyl-trans-non-2-enoyl-ACPNAD+ oxidoreductase (A-specific) (EC 1.3.1.9), encoded by A1SW_RS13760.
- 2-Methylprop-2-enoyl-CoA + Water -> (S)-3-Hydroxyisobutyryl-CoA in the cytosol. 3-hydroxyacyl-CoA dehydratase (3-hydroxyisobutyryl-CoA) (EC 4.2.1.17), encoded by A1SW_RS00225 or WP_001059070.1 or A1SW_RS09100.
- (R)-3-hydroxybutanoyl-CoA(4-) <-> crotonoyl-CoA(4-) + Water in the cytosol. 3-hydroxyacyl-CoA ((R)-3-hydroxybutanoyl-CoA) (EC 4.2.1.55), encoded by A1SW_RS22355 or A1SW_RS23585.
- (S)-3-hydroxybutanoyl-CoA(4-) <-> crotonoyl-CoA(4-) + Water in the cytosol. 3-hydroxyacyl-CoA dehydratase (3-hydroxybutanoyl-CoA) (EC 4.2.1.17), encoded by A1SW_RS00225 or WP_001059070.1 or A1SW_RS09100.
- 2-methylcrotonoyl-CoA(4-) + Water <-> (2S,3S)-3-hydroxy-2-methylbutanoyl-CoA(4-) in the cytosol. 2-Methylprop-2-enoyl-CoA (2-Methylbut-2-enoyl-CoA) (EC 4.2.1.17), encoded by A1SW_RS09100 or WP_001059070.1 or A1SW_RS00225.
- (2S,3S)-3-hydroxy-2-methylbutanoyl-CoA(4-) + Nicotinamide adenine dinucleotide <-> 2-methylacetoacetyl-CoA(4-) + proton + Nicotinamide adenine dinucleotide - reduced in the cytosol. 3-hydroxyacyl-CoA dehydrogenase (2-Methylacetoacetyl-CoA) (EC 1.1.1.35), encoded by ((A1SW_RS09100 or A1SW_RS00225) and unknown gene) or (A1SW_RS09100 or A1SW_RS00225).
- ATP + Coenzyme A + tetradecanoate (n-C14:0) -> AMP + Diphosphate + Tetradecanoyl-CoA (n-C14:0CoA) in the cytosol. Fatty-Acid- Coenzyme A Ligase (Tetradecanoate) (EC 6.2.1.3), encoded by WP_001295492.1 or A1SW_RS11800.
- ATP + Coenzyme A + Hexadecanoate (n-C16:0) -> AMP + Palmitoyl-CoA (n-C16:0CoA) + Diphosphate in the cytosol. C160 Fatty Acid Activation (EC 6.2.1.3), encoded by A1SW_RS11800 or WP_001295492.1.
- ATP + Coenzyme A + Hexadecenoate (n-C16:1) <-> AMP + Hexadecenoyl-CoA (n-C16:1CoA) + Diphosphate in the cytosol. Fatty-Acid- Coenzyme A Ligase (Hexadecenoate), encoded by A1SW_RS11800 or WP_001295492.1.
- ATP + Coenzyme A + octadecanoate (n-C18:0) -> AMP + Diphosphate + Stearoyl-CoA (n-C18:0CoA) in the cytosol. C180 Fatty Acid Activation (EC 6.2.1.3), encoded by WP_001295492.1 or A1SW_RS11800.
- ATP + Coenzyme A + octadecenoate (n-C18:1) -> AMP + Octadecenoyl-CoA (n-C18:1CoA) + Diphosphate in the cytosol. C181 Fatty Acid Activation (EC 6.2.1.3), encoded by A1SW_RS11800 or WP_001295492.1.
- ATP + Coenzyme A + Fatty acid (Anteiso-C15:0) <-> fa4coa,Anteiso-C15:0 CoA Anteisopentadecanoyl-CoA + AMP + Diphosphate in the cytosol. fatty-acid--CoA ligase (ANTEISO15) (EC 6.2.1.3), encoded by A1SW_RS11800 or WP_001295492.1.
- ATP + Coenzyme A + Fatty acid (Anteiso-C17:0) <-> fa12coa,Anteiso-C17:0 CoA Anteisoheptadecanoyl-CoA + AMP + Diphosphate in the cytosol. fatty-acid--CoA ligase (ANTEISO17) (EC 6.2.1.3), encoded by A1SW_RS11800 or WP_001295492.1.
- ATP + Coenzyme A + Fatty acid (Iso-C14:0) <-> AMP + fa1coa,Iso-C14:0 CoA Isotetradecanoyl-CoA + Diphosphate in the cytosol. fatty-acid--CoA ligase (ISO14) (EC 6.2.1.3), encoded by A1SW_RS11800 or WP_001295492.1.
- ATP + Coenzyme A + Fatty acid (Iso-C15:0) <-> AMP + fa3coa,Iso-C15:0 CoA Isopentadecanoyl-CoA + Diphosphate in the cytosol. fatty-acid--CoA ligase (ISO15) (EC 6.2.1.3), encoded by WP_001295492.1 or A1SW_RS11800.
- ATP + Coenzyme A + Fatty acid (iso-C16:0) <-> AMP + fa6coa,Iso-C16:0 CoA Isohexadecanoyl-CoA + Diphosphate in the cytosol. fatty-acid--CoA ligase (ISO16) (EC 6.2.1.3), encoded by A1SW_RS11800 or WP_001295492.1.
- ATP + Coenzyme A + Fatty acid (Iso-C17:0) <-> AMP + fa11coa, Iso-C17:0 CoA Isoheptadecanoyl-CoA + Diphosphate in the cytosol. fatty-acid--CoA ligase (ISO17) (EC 6.2.1.3), encoded by WP_001295492.1 or A1SW_RS11800.
- Acetoacetyl-CoA + proton + Nicotinamide adenine dinucleotide - reduced <-> (S)-3-hydroxybutanoyl-CoA(4-) + Nicotinamide adenine dinucleotide in the cytosol. 3-hydroxyacyl-CoA dehydrogenase (acetoacetyl-CoA) (EC 1.1.1.35), encoded by ((A1SW_RS00225 or A1SW_RS09100) and unknown gene) or (A1SW_RS09100 or A1SW_RS00225).
- 3-Oxohexanoyl-CoA + proton + Nicotinamide adenine dinucleotide - reduced <-> (S)-3-Hydroxyhexanoyl-CoA + Nicotinamide adenine dinucleotide in the cytosol. 3-hydroxyacyl-CoA dehydrogenase (3-oxohexanoyl-CoA) (EC 1.1.1.35), encoded by (unknown gene and (A1SW_RS09100 or A1SW_RS00225)) or (A1SW_RS09100 or A1SW_RS00225).
- 3-Oxooctanoyl-CoA + proton + Nicotinamide adenine dinucleotide - reduced <-> (S)-3-Hydroxyoctanoyl-CoA + Nicotinamide adenine dinucleotide in the cytosol. 3-hydroxyacyl-CoA dehydrogenase (3-oxooctanoyl-CoA) (EC 1.1.1.35), encoded by ((A1SW_RS09100 or A1SW_RS00225) and unknown gene) or (A1SW_RS00225 or A1SW_RS09100).
- (S)-3-Hydroxyoctanoyl-CoA <-> Water + trans-Oct-2-enoyl-CoA in the cytosol. 3-hydroxyacyl-CoA dehydratase (3-hydroxyoctanoyl-CoA) (EC 4.2.1.17), encoded by A1SW_RS09100 or WP_001059070.1 or A1SW_RS00225.
- 3-Oxodecanoyl-CoA + proton + Nicotinamide adenine dinucleotide - reduced <-> (S)-3-Hydroxydecanoyl-CoA + Nicotinamide adenine dinucleotide in the cytosol. 3-hydroxyacyl-CoA dehydrogenase (3-oxodecanoyl-CoA) (EC 1.1.1.35), encoded by ((A1SW_RS00225 or A1SW_RS09100) and unknown gene) or (A1SW_RS09100 or A1SW_RS00225).
- (S)-3-Hydroxydecanoyl-CoA <-> trans-Dec-2-enoyl-CoA + Water in the cytosol. 3-hydroxyacyl-CoA dehydratase (3-hydroxydecanoyl-CoA) (EC 4.2.1.17), encoded by A1SW_RS09100 or WP_001059070.1 or A1SW_RS00225.
- 3-Oxododecanoyl-CoA + proton + Nicotinamide adenine dinucleotide - reduced <-> (S)-3-Hydroxydodecanoyl-CoA + Nicotinamide adenine dinucleotide in the cytosol. 3-hydroxyacyl-CoA dehydrogenase (3-oxododecanoyl-CoA) (EC 1.1.1.35), encoded by ((A1SW_RS09100 or A1SW_RS00225) and unknown gene) or (A1SW_RS09100 or A1SW_RS00225).
- (S)-3-Hydroxydodecanoyl-CoA <-> trans-Dodec-2-enoyl-CoA + Water in the cytosol. 3-hydroxyacyl-CoA dehydratase (3-hydroxydodecanoyl-CoA) (EC 4.2.1.17), encoded by WP_001059070.1 or A1SW_RS00225 or A1SW_RS09100.
- 3-Oxotetradecanoyl-CoA + proton + Nicotinamide adenine dinucleotide - reduced <-> (S)-3-Hydroxytetradecanoyl-CoA + Nicotinamide adenine dinucleotide in the cytosol. 3-hydroxyacyl-CoA dehydrogenase (3-oxotetradecanoyl-CoA) (EC 1.1.1.35), encoded by ((A1SW_RS00225 or A1SW_RS09100) and unknown gene) or (A1SW_RS09100 or A1SW_RS00225).
- (S)-3-Hydroxytetradecanoyl-CoA <-> Water + trans-Tetradec-2-enoyl-CoA in the cytosol. 3-hydroxyacyl-CoA dehydratase (3-hydroxytetradecanoyl-CoA) (EC 4.2.1.17), encoded by A1SW_RS09100 or A1SW_RS00225 or WP_001059070.1.
- 3-oxopalmitoyl-CoA(4-) + proton + Nicotinamide adenine dinucleotide - reduced <-> (S)-3-Hydroxyhexadecanoyl-CoA + Nicotinamide adenine dinucleotide in the cytosol. 3-hydroxyacyl-CoA dehydrogenase (3-oxohexadecanoyl-CoA) (EC 1.1.1.35), encoded by (unknown gene and (A1SW_RS00225 or A1SW_RS09100)) or (A1SW_RS00225 or A1SW_RS09100).
- (S)-3-Hydroxyhexadecanoyl-CoA <-> Water + trans-Hexadec-2-enoyl-CoA in the cytosol. 3-hydroxyacyl-CoA dehydratase (3-hydroxyhexadecanoyl-CoA) (EC 4.2.1.17), encoded by A1SW_RS09100 or WP_001059070.1 or A1SW_RS00225.
- (3S)-3-Hydroxyadipyl-CoA + Nicotinamide adenine dinucleotide -> proton + Nicotinamide adenine dinucleotide - reduced + 3-Oxoadipyl-CoA in the cytosol. 3-hydroxyadipyl-CoA dehydrogenase (NADH) (EC 1.1.1.35), encoded by (unknown gene and (A1SW_RS00225 or A1SW_RS09100)) or (A1SW_RS09100 or A1SW_RS00225).
- docosanoylcoa + Water <-> Coenzyme A + Behenic acid + proton in the cytosol. Palmitoyl Coenzyme A Hydrolase, encoded by A1SW_RS19275 or A1SW_RS10005.
- Water + tetracosanoyl-CoA (n-C24:0CoA) <-> Coenzyme A + proton + lignocerate in the cytosol. Palmitoyl Coenzyme A Hydrolase (EC 3.1.2.2), encoded by A1SW_RS10005 or A1SW_RS19275.
- Water + nervonyl coenzyme A <-> Coenzyme A + proton + nervonate in the cytosol. RE3237, encoded by A1SW_RS19275 or A1SW_RS10005.
- 11-cis-eicosenoyl-CoA + Water <-> Eicosenoic acid + Coenzyme A + proton in the cytosol. RE3238, encoded by A1SW_RS19275 or A1SW_RS10005.
- cis-13-docosenoyl-CoA + Water <-> Coenzyme A + docosenoic acid (C22:1) + proton in the cytosol. RE3239, encoded by A1SW_RS19275 or A1SW_RS10005.

Genes: A1SW_RS22345, A1SW_RS15770, A1SW_RS15780, A1SW_RS15760, A1SW_RS09180, A1SW_RS13760, A1SW_RS00225, WP_001059070.1, A1SW_RS09100, A1SW_RS22355, A1SW_RS23585, WP_001295492.1, A1SW_RS11800, A1SW_RS19275, A1SW_RS10005

Subsystem: Fatty acid synthesis